One subsystem of Burkholderia.gladioli_1_model (LanCong07/maize), a genome-scale metabolic model of Burkholderia gladioli: 3 reactions and 2 genes.
The model file names no subsystems; reactions are grouped by the subsystem or pathway that their identifiers have in BiGG, VMH, KEGG or MetaCyc, so a group may be only a fragment of its pathway.

1. L-aminoadipate-semialdehyde dehydrogenase (NADH), EC 1.2.1.31
   L 2 Aminoadipate 6 semialdehyde + H2O + NAD+ → L 2 Aminoadipate + 2 H+ + NADH  (cytosol)
   Genes: bin1_fa_7
   Rhea 12308, 12309; KEGG R03102; MetaNetX MNXR95158

2. 2 aminoadipate transaminase, EC 2.6.1.39
   2 Oxoadipate + L-Glutamate ⇌ L 2 Aminoadipate + 2-Oxoglutarate  (cytosol)
   Rhea 12601, 12602; KEGG R01939; MetaNetX MNXR95160

3. Glutaryl CoAdihydrolipoamide S succinyltransferase, EC 2.3.1.61
   S-Glutaryldihydrolipoamide + CoA ⇌ Dihydrolipoamide + Glutaryl-CoA mitochondria  (cytosol)
   Genes: bin1_fa_60
   MetaNetX MNXR100213

Subsystem: Lysine metabolism